Lactobacillus sp. UMNPBX12 (Tjmoutinho/Lactobacillus): Sphingolipid metabolism
Organism: Lactobacillus sp. UMNPBX12
4 reactions and 4 genes.
The model file names no subsystems; reactions are grouped by the subsystem or pathway that their identifiers have in BiGG, VMH, KEGG or MetaCyc, so a group may be only a fragment of its pathway.

1. beta-D-Galactosyl-1,4-beta-D-glucosylceramide galactohydrolase, EC 3.2.1.23
   H2O + LacCer <=> Galactose + Glucocerebroside  (cytosol)
   Genes: 2042035_._3_._peg_._1577

2. beta-D-Galactosyl-1,4-beta-D-glucosylceramide galactohydrolase, EC 3.2.1.23
   H2O + LacCer <=> beta D-Galactose + Glucocerebroside  (cytosol)
   Genes: 2042035_._3_._peg_._1577

3. Sphingomyelin cholinephosphohydrolase, EC 3.1.4.12
   H2O + Sphingomyelin <=> H+ + Ceramide + Phosphocholine  (cytosol)
   Genes: 2042035_._3_._peg_._270

4. Acylneuraminyl hydrolase, EC 3.2.1.18
   Neu5Ac + Cerebroside <=> H2O + GM4  (cytosol)
   Genes: 2042035_._3_._peg_._1557 or 2042035_._3_._peg_._750

Genes: 2042035_._3_._peg_._1577, 2042035_._3_._peg_._270, 2042035_._3_._peg_._1557, 2042035_._3_._peg_._750